ecHuman-GEM-integrated (HanhanXioyoge/ECOMAP): Reactions with no subsystem (part 60 of 100)
Organism: Homo sapiens
24260 reactions and 1890 genes.

- adrenic acid + ATP + CoA -> (7Z,10Z,13Z,16Z)-docosatetraenoyl-CoA + AMP + PPi in the endoplasmic reticulum. (reversible) (EC 6.2.1.3), encoded by ACSL6.
- (7Z,10Z,13Z,16Z)-docosatetraenoyl-CoA + AMP + PPi -> adrenic acid + ATP + CoA in the endoplasmic reticulum. MAR02998_EXP_8 (EC 6.2.1.3), encoded by ACSL5.
- adrenic acid + ATP + CoA -> (7Z,10Z,13Z,16Z)-docosatetraenoyl-CoA + AMP + PPi in the endoplasmic reticulum. (reversible) (EC 6.2.1.3), encoded by ACSL5.
- (7Z,10Z,13Z,16Z)-docosatetraenoyl-CoA + NADP+ -> (4Z,7Z,10Z,13Z,16Z,19Z)-docosahexaenoyl-CoA + 3 H+ + NADPH in the endoplasmic reticulum. (reversible), encoded by ELOVL1.
- (7Z,10Z,13Z,16Z)-docosatetraenoyl-CoA + cholesterol -> cholesterol-ester-7,10,13,16-docosa + CoA in the endoplasmic reticulum. Acyl-CoA:cholesterol O-acyltransferase (EC 2.3.1.26), encoded by SOAT1.
- cholesterol-ester-7,10,13,16-docosa + H2O -> adrenic acid + cholesterol + H+ in the endoplasmic reticulum. Steryl-ester acylhydrolase (EC 3.1.1.13), encoded by LIPA.
- (7Z,10Z,13Z,16Z)-docosatetraenoyl-CoA + cholesterol -> cholesterol-ester-7,10,13,16-docosa + CoA in the endoplasmic reticulum. Acyl-CoA:cholesterol O-acyltransferase (EC 2.3.1.26), encoded by SOAT2.
- cholesterol-ester-7,10,13,16-docosa + H2O -> adrenic acid + cholesterol + H+ in the endoplasmic reticulum. Steryl-ester acylhydrolase (EC 3.1.1.13), encoded by CEL.
- (9Z,12Z,15Z,18Z)-tetracosatetraenoyl-CoA + cholesterol -> cholesterol-ester-9,12,15,18-tetraco + CoA in the endoplasmic reticulum. Acyl-CoA:cholesterol O-acyltransferase (EC 2.3.1.26), encoded by SOAT1.
- cholesterol-ester-9,12,15,18-tetraco + H2O -> (9Z,12Z,15Z,18Z)-TTA + cholesterol + H+ in the endoplasmic reticulum. Steryl-ester acylhydrolase (EC 3.1.1.13), encoded by LIPA.
- (9Z,12Z,15Z,18Z)-TTA + ATP + CoA -> (9Z,12Z,15Z,18Z)-tetracosatetraenoyl-CoA + AMP + PPi in the endoplasmic reticulum. MAR02999_EXP_1 (EC 6.2.1.3), encoded by ACSL4.
- (9Z,12Z,15Z,18Z)-tetracosatetraenoyl-CoA + L-carnitine -> (9Z,12Z,15Z,18Z)-tetracosatetraenoylcarnitine + CoA in the endoplasmic reticulum. MAR02926 (EC 2.3.1.7), encoded by CRAT.
- (9Z,12Z,15Z,18Z)-tetracosatetraenoylcarnitine + CoA -> (9Z,12Z,15Z,18Z)-tetracosatetraenoyl-CoA + L-carnitine in the endoplasmic reticulum. (reversible) (EC 2.3.1.7), encoded by CRAT.
- (9Z,12Z,15Z,18Z)-tetracosatetraenoyl-CoA + AMP + PPi -> (9Z,12Z,15Z,18Z)-TTA + ATP + CoA in the endoplasmic reticulum. (reversible) (EC 6.2.1.3), encoded by ACSL4.
- (9Z,12Z,15Z,18Z)-TTA + ATP + CoA -> (9Z,12Z,15Z,18Z)-tetracosatetraenoyl-CoA + AMP + PPi in the endoplasmic reticulum. MAR02999_EXP_2 (EC 6.2.1.3), encoded by ACSBG1.
- (9Z,12Z,15Z,18Z)-tetracosatetraenoyl-CoA + AMP + PPi -> (9Z,12Z,15Z,18Z)-TTA + ATP + CoA in the endoplasmic reticulum. (reversible) (EC 6.2.1.3), encoded by ACSBG1.
- (9Z,12Z,15Z,18Z)-TTA + ATP + CoA -> (9Z,12Z,15Z,18Z)-tetracosatetraenoyl-CoA + AMP + PPi in the endoplasmic reticulum. MAR02999_EXP_3 (EC 6.2.1.3), encoded by ACSL3.
- (9Z,12Z,15Z,18Z)-tetracosatetraenoyl-CoA + AMP + PPi -> (9Z,12Z,15Z,18Z)-TTA + ATP + CoA in the endoplasmic reticulum. (reversible) (EC 6.2.1.3), encoded by ACSL3.
- (9Z,12Z,15Z,18Z)-TTA + ATP + CoA -> (9Z,12Z,15Z,18Z)-tetracosatetraenoyl-CoA + AMP + PPi in the endoplasmic reticulum. MAR02999_EXP_4 (EC 6.2.1.3), encoded by ACSBG2.
- (9Z,12Z,15Z,18Z)-tetracosatetraenoyl-CoA + AMP + PPi -> (9Z,12Z,15Z,18Z)-TTA + ATP + CoA in the endoplasmic reticulum. (reversible) (EC 6.2.1.3), encoded by ACSBG2.
- (9Z,12Z,15Z,18Z)-TTA + ATP + CoA -> (9Z,12Z,15Z,18Z)-tetracosatetraenoyl-CoA + AMP + PPi in the endoplasmic reticulum. MAR02999_EXP_5 (EC 6.2.1.3), encoded by SLC27A2.
- (9Z,12Z,15Z,18Z)-tetracosatetraenoyl-CoA + AMP + PPi -> (9Z,12Z,15Z,18Z)-TTA + ATP + CoA in the endoplasmic reticulum. (reversible) (EC 6.2.1.3), encoded by SLC27A2.
- (9Z,12Z,15Z,18Z)-TTA + ATP + CoA -> (9Z,12Z,15Z,18Z)-tetracosatetraenoyl-CoA + AMP + PPi in the endoplasmic reticulum. MAR02999_EXP_6 (EC 6.2.1.3), encoded by ACSL1.
- (9Z,12Z,15Z,18Z)-tetracosatetraenoyl-CoA + AMP + PPi -> (9Z,12Z,15Z,18Z)-TTA + ATP + CoA in the endoplasmic reticulum. (reversible) (EC 6.2.1.3), encoded by ACSL1.
- (9Z,12Z,15Z,18Z)-TTA + ATP + CoA -> (9Z,12Z,15Z,18Z)-tetracosatetraenoyl-CoA + AMP + PPi in the endoplasmic reticulum. MAR02999_EXP_7 (EC 6.2.1.3), encoded by ACSL6.
- (9Z,12Z,15Z,18Z)-tetracosatetraenoyl-CoA + AMP + PPi -> (9Z,12Z,15Z,18Z)-TTA + ATP + CoA in the endoplasmic reticulum. (reversible) (EC 6.2.1.3), encoded by ACSL6.
- (9Z,12Z,15Z,18Z)-TTA + ATP + CoA -> (9Z,12Z,15Z,18Z)-tetracosatetraenoyl-CoA + AMP + PPi in the endoplasmic reticulum. MAR02999_EXP_8 (EC 6.2.1.3), encoded by ACSL5.
- (9Z,12Z,15Z,18Z)-tetracosatetraenoyl-CoA + AMP + PPi -> (9Z,12Z,15Z,18Z)-TTA + ATP + CoA in the endoplasmic reticulum. (reversible) (EC 6.2.1.3), encoded by ACSL5.
- (9Z,12Z,15Z,18Z)-tetracosatetraenoyl-CoA + cholesterol -> cholesterol-ester-9,12,15,18-tetraco + CoA in the endoplasmic reticulum. Acyl-CoA:cholesterol O-acyltransferase (EC 2.3.1.26), encoded by SOAT2.
- cholesterol-ester-9,12,15,18-tetraco + H2O -> (9Z,12Z,15Z,18Z)-TTA + cholesterol + H+ in the endoplasmic reticulum. Steryl-ester acylhydrolase (EC 3.1.1.13), encoded by CEL.
- (6Z,9Z,12Z,15Z,18Z)-tetracosapentaenoyl-CoA + cholesterol -> cholesterol-ester-6,9,12,15,18-tetraco + CoA in the endoplasmic reticulum. Acyl-CoA:cholesterol O-acyltransferase (EC 2.3.1.26), encoded by SOAT1.
- cholesterol-ester-6,9,12,15,18-tetraco + H2O -> (6Z,9Z,12Z,15Z,18Z)-TPA + cholesterol + H+ in the endoplasmic reticulum. Steryl-ester acylhydrolase (EC 3.1.1.13), encoded by LIPA.
- (6Z,9Z,12Z,15Z,18Z)-TPA + ATP + CoA -> (6Z,9Z,12Z,15Z,18Z)-tetracosapentaenoyl-CoA + AMP + PPi in the endoplasmic reticulum. MAR03000_EXP_1 (EC 6.2.1.3), encoded by ACSL4.
- (6Z,9Z,12Z,15Z,18Z)-tetracosapentaenoyl-CoA + L-carnitine -> (6Z,9Z,12Z,15Z,18Z)-tetracosapentaenoylcarnitine + CoA in the endoplasmic reticulum. MAR02929 (EC 2.3.1.7), encoded by CRAT.
- (6Z,9Z,12Z,15Z,18Z)-tetracosapentaenoylcarnitine + CoA -> (6Z,9Z,12Z,15Z,18Z)-tetracosapentaenoyl-CoA + L-carnitine in the endoplasmic reticulum. (reversible) (EC 2.3.1.7), encoded by CRAT.
- (6Z,9Z,12Z,15Z,18Z)-tetracosapentaenoyl-CoA + AMP + PPi -> (6Z,9Z,12Z,15Z,18Z)-TPA + ATP + CoA in the endoplasmic reticulum. (reversible) (EC 6.2.1.3), encoded by ACSL4.
- (6Z,9Z,12Z,15Z,18Z)-TPA + ATP + CoA -> (6Z,9Z,12Z,15Z,18Z)-tetracosapentaenoyl-CoA + AMP + PPi in the endoplasmic reticulum. MAR03000_EXP_2 (EC 6.2.1.3), encoded by ACSBG1.
- (6Z,9Z,12Z,15Z,18Z)-tetracosapentaenoyl-CoA + AMP + PPi -> (6Z,9Z,12Z,15Z,18Z)-TPA + ATP + CoA in the endoplasmic reticulum. (reversible) (EC 6.2.1.3), encoded by ACSBG1.
- (6Z,9Z,12Z,15Z,18Z)-TPA + ATP + CoA -> (6Z,9Z,12Z,15Z,18Z)-tetracosapentaenoyl-CoA + AMP + PPi in the endoplasmic reticulum. MAR03000_EXP_3 (EC 6.2.1.3), encoded by ACSL3.
- (6Z,9Z,12Z,15Z,18Z)-tetracosapentaenoyl-CoA + AMP + PPi -> (6Z,9Z,12Z,15Z,18Z)-TPA + ATP + CoA in the endoplasmic reticulum. (reversible) (EC 6.2.1.3), encoded by ACSL3.
- (6Z,9Z,12Z,15Z,18Z)-TPA + ATP + CoA -> (6Z,9Z,12Z,15Z,18Z)-tetracosapentaenoyl-CoA + AMP + PPi in the endoplasmic reticulum. MAR03000_EXP_4 (EC 6.2.1.3), encoded by ACSBG2.
- (6Z,9Z,12Z,15Z,18Z)-tetracosapentaenoyl-CoA + AMP + PPi -> (6Z,9Z,12Z,15Z,18Z)-TPA + ATP + CoA in the endoplasmic reticulum. (reversible) (EC 6.2.1.3), encoded by ACSBG2.
- (6Z,9Z,12Z,15Z,18Z)-TPA + ATP + CoA -> (6Z,9Z,12Z,15Z,18Z)-tetracosapentaenoyl-CoA + AMP + PPi in the endoplasmic reticulum. MAR03000_EXP_5 (EC 6.2.1.3), encoded by SLC27A2.
- (6Z,9Z,12Z,15Z,18Z)-tetracosapentaenoyl-CoA + AMP + PPi -> (6Z,9Z,12Z,15Z,18Z)-TPA + ATP + CoA in the endoplasmic reticulum. (reversible) (EC 6.2.1.3), encoded by SLC27A2.
- (6Z,9Z,12Z,15Z,18Z)-TPA + ATP + CoA -> (6Z,9Z,12Z,15Z,18Z)-tetracosapentaenoyl-CoA + AMP + PPi in the endoplasmic reticulum. MAR03000_EXP_6 (EC 6.2.1.3), encoded by ACSL1.
- (6Z,9Z,12Z,15Z,18Z)-tetracosapentaenoyl-CoA + AMP + PPi -> (6Z,9Z,12Z,15Z,18Z)-TPA + ATP + CoA in the endoplasmic reticulum. (reversible) (EC 6.2.1.3), encoded by ACSL1.
- (6Z,9Z,12Z,15Z,18Z)-TPA + ATP + CoA -> (6Z,9Z,12Z,15Z,18Z)-tetracosapentaenoyl-CoA + AMP + PPi in the endoplasmic reticulum. MAR03000_EXP_7 (EC 6.2.1.3), encoded by ACSL6.
- (6Z,9Z,12Z,15Z,18Z)-tetracosapentaenoyl-CoA + AMP + PPi -> (6Z,9Z,12Z,15Z,18Z)-TPA + ATP + CoA in the endoplasmic reticulum. (reversible) (EC 6.2.1.3), encoded by ACSL6.
- (6Z,9Z,12Z,15Z,18Z)-TPA + ATP + CoA -> (6Z,9Z,12Z,15Z,18Z)-tetracosapentaenoyl-CoA + AMP + PPi in the endoplasmic reticulum. MAR03000_EXP_8 (EC 6.2.1.3), encoded by ACSL5.
- (6Z,9Z,12Z,15Z,18Z)-tetracosapentaenoyl-CoA + AMP + PPi -> (6Z,9Z,12Z,15Z,18Z)-TPA + ATP + CoA in the endoplasmic reticulum. (reversible) (EC 6.2.1.3), encoded by ACSL5.
- (6Z,9Z,12Z,15Z,18Z)-tetracosapentaenoyl-CoA + cholesterol -> cholesterol-ester-6,9,12,15,18-tetraco + CoA in the endoplasmic reticulum. Acyl-CoA:cholesterol O-acyltransferase (EC 2.3.1.26), encoded by SOAT2.
- cholesterol-ester-6,9,12,15,18-tetraco + H2O -> (6Z,9Z,12Z,15Z,18Z)-TPA + cholesterol + H+ in the endoplasmic reticulum. Steryl-ester acylhydrolase (EC 3.1.1.13), encoded by CEL.
- (4Z,7Z,10Z,13Z,16Z)-docosapentaenoyl-CoA + cholesterol -> cholesterol-ester-4,7,10,13,16-docosa + CoA in the endoplasmic reticulum. Acyl-CoA:cholesterol O-acyltransferase (EC 2.3.1.26), encoded by SOAT1.
- cholesterol-ester-4,7,10,13,16-docosa + H2O -> (4Z,7Z,10Z,13Z,16Z)-DPA + cholesterol + H+ in the endoplasmic reticulum. Steryl-ester acylhydrolase (EC 3.1.1.13), encoded by LIPA.
- (4Z,7Z,10Z,13Z,16Z)-DPA + ATP + CoA -> (4Z,7Z,10Z,13Z,16Z)-docosapentaenoyl-CoA + AMP + PPi in the endoplasmic reticulum. MAR03001_EXP_1 (EC 6.2.1.3), encoded by ACSL4.
- (4Z,7Z,10Z,13Z,16Z)-docosapentaenoyl-CoA + L-carnitine -> (4Z,7Z,10Z,13Z,16Z)-docosapentaenoylcarnitine + CoA in the endoplasmic reticulum. MAR02899 (EC 2.3.1.7), encoded by CRAT.
- (4Z,7Z,10Z,13Z,16Z)-docosapentaenoylcarnitine + CoA -> (4Z,7Z,10Z,13Z,16Z)-docosapentaenoyl-CoA + L-carnitine in the endoplasmic reticulum. (reversible) (EC 2.3.1.7), encoded by CRAT.
- (4Z,7Z,10Z,13Z,16Z)-docosapentaenoyl-CoA + AMP + PPi -> (4Z,7Z,10Z,13Z,16Z)-DPA + ATP + CoA in the endoplasmic reticulum. (reversible) (EC 6.2.1.3), encoded by ACSL4.
- (4Z,7Z,10Z,13Z,16Z)-DPA + ATP + CoA -> (4Z,7Z,10Z,13Z,16Z)-docosapentaenoyl-CoA + AMP + PPi in the endoplasmic reticulum. MAR03001_EXP_2 (EC 6.2.1.3), encoded by ACSBG1.
- (4Z,7Z,10Z,13Z,16Z)-docosapentaenoyl-CoA + AMP + PPi -> (4Z,7Z,10Z,13Z,16Z)-DPA + ATP + CoA in the endoplasmic reticulum. (reversible) (EC 6.2.1.3), encoded by ACSBG1.
- (4Z,7Z,10Z,13Z,16Z)-DPA + ATP + CoA -> (4Z,7Z,10Z,13Z,16Z)-docosapentaenoyl-CoA + AMP + PPi in the endoplasmic reticulum. MAR03001_EXP_3 (EC 6.2.1.3), encoded by ACSL3.
- (4Z,7Z,10Z,13Z,16Z)-docosapentaenoyl-CoA + AMP + PPi -> (4Z,7Z,10Z,13Z,16Z)-DPA + ATP + CoA in the endoplasmic reticulum. (reversible) (EC 6.2.1.3), encoded by ACSL3.
- (4Z,7Z,10Z,13Z,16Z)-DPA + ATP + CoA -> (4Z,7Z,10Z,13Z,16Z)-docosapentaenoyl-CoA + AMP + PPi in the endoplasmic reticulum. MAR03001_EXP_4 (EC 6.2.1.3), encoded by ACSBG2.
- (4Z,7Z,10Z,13Z,16Z)-docosapentaenoyl-CoA + AMP + PPi -> (4Z,7Z,10Z,13Z,16Z)-DPA + ATP + CoA in the endoplasmic reticulum. (reversible) (EC 6.2.1.3), encoded by ACSBG2.
- (4Z,7Z,10Z,13Z,16Z)-DPA + ATP + CoA -> (4Z,7Z,10Z,13Z,16Z)-docosapentaenoyl-CoA + AMP + PPi in the endoplasmic reticulum. MAR03001_EXP_5 (EC 6.2.1.3), encoded by SLC27A2.
- (4Z,7Z,10Z,13Z,16Z)-docosapentaenoyl-CoA + AMP + PPi -> (4Z,7Z,10Z,13Z,16Z)-DPA + ATP + CoA in the endoplasmic reticulum. (reversible) (EC 6.2.1.3), encoded by SLC27A2.
- (4Z,7Z,10Z,13Z,16Z)-DPA + ATP + CoA -> (4Z,7Z,10Z,13Z,16Z)-docosapentaenoyl-CoA + AMP + PPi in the endoplasmic reticulum. MAR03001_EXP_6 (EC 6.2.1.3), encoded by ACSL1.
- (4Z,7Z,10Z,13Z,16Z)-docosapentaenoyl-CoA + AMP + PPi -> (4Z,7Z,10Z,13Z,16Z)-DPA + ATP + CoA in the endoplasmic reticulum. (reversible) (EC 6.2.1.3), encoded by ACSL1.
- (4Z,7Z,10Z,13Z,16Z)-DPA + ATP + CoA -> (4Z,7Z,10Z,13Z,16Z)-docosapentaenoyl-CoA + AMP + PPi in the endoplasmic reticulum. MAR03001_EXP_7 (EC 6.2.1.3), encoded by ACSL6.
- (4Z,7Z,10Z,13Z,16Z)-docosapentaenoyl-CoA + AMP + PPi -> (4Z,7Z,10Z,13Z,16Z)-DPA + ATP + CoA in the endoplasmic reticulum. (reversible) (EC 6.2.1.3), encoded by ACSL6.
- (4Z,7Z,10Z,13Z,16Z)-DPA + ATP + CoA -> (4Z,7Z,10Z,13Z,16Z)-docosapentaenoyl-CoA + AMP + PPi in the endoplasmic reticulum. MAR03001_EXP_8 (EC 6.2.1.3), encoded by ACSL5.
- (4Z,7Z,10Z,13Z,16Z)-docosapentaenoyl-CoA + AMP + PPi -> (4Z,7Z,10Z,13Z,16Z)-DPA + ATP + CoA in the endoplasmic reticulum. (reversible) (EC 6.2.1.3), encoded by ACSL5.
- (4Z,7Z,10Z,13Z,16Z)-docosapentaenoyl-CoA + cholesterol -> cholesterol-ester-4,7,10,13,16-docosa + CoA in the endoplasmic reticulum. Acyl-CoA:cholesterol O-acyltransferase (EC 2.3.1.26), encoded by SOAT2.
- cholesterol-ester-4,7,10,13,16-docosa + H2O -> (4Z,7Z,10Z,13Z,16Z)-DPA + cholesterol + H+ in the endoplasmic reticulum. Steryl-ester acylhydrolase (EC 3.1.1.13), encoded by CEL.
- (11Z,14Z)-eicosadienoyl-CoA + cholesterol -> cholesterol-ester-11,14-eicosa + CoA in the endoplasmic reticulum. Acyl-CoA:cholesterol O-acyltransferase (EC 2.3.1.26), encoded by SOAT1.
- cholesterol-ester-11,14-eicosa + H2O -> (11Z,14Z)-eicosadienoic acid + cholesterol + H+ in the endoplasmic reticulum. Steryl-ester acylhydrolase (EC 3.1.1.13), encoded by LIPA.
- (11Z,14Z)-eicosadienoic acid + ATP + CoA -> (11Z,14Z)-eicosadienoyl-CoA + AMP + PPi in the endoplasmic reticulum. MAR03002_EXP_1 (EC 6.2.1.3), encoded by ACSL4.
- (11Z,14Z)-eicosadienoyl-CoA + L-carnitine -> CoA + eicosadienoylcarnitine in the endoplasmic reticulum. MAR02901 (EC 2.3.1.7), encoded by CRAT.
- CoA + eicosadienoylcarnitine -> (11Z,14Z)-eicosadienoyl-CoA + L-carnitine in the endoplasmic reticulum. (reversible) (EC 2.3.1.7), encoded by CRAT.
- (11Z,14Z)-eicosadienoyl-CoA + AMP + PPi -> (11Z,14Z)-eicosadienoic acid + ATP + CoA in the endoplasmic reticulum. (reversible) (EC 6.2.1.3), encoded by ACSL4.
- (11Z,14Z)-eicosadienoic acid + ATP + CoA -> (11Z,14Z)-eicosadienoyl-CoA + AMP + PPi in the endoplasmic reticulum. MAR03002_EXP_2 (EC 6.2.1.3), encoded by ACSBG1.
- (11Z,14Z)-eicosadienoyl-CoA + AMP + PPi -> (11Z,14Z)-eicosadienoic acid + ATP + CoA in the endoplasmic reticulum. (reversible) (EC 6.2.1.3), encoded by ACSBG1.
- (11Z,14Z)-eicosadienoic acid + ATP + CoA -> (11Z,14Z)-eicosadienoyl-CoA + AMP + PPi in the endoplasmic reticulum. MAR03002_EXP_3 (EC 6.2.1.3), encoded by ACSL3.
- (11Z,14Z)-eicosadienoyl-CoA + AMP + PPi -> (11Z,14Z)-eicosadienoic acid + ATP + CoA in the endoplasmic reticulum. (reversible) (EC 6.2.1.3), encoded by ACSL3.
- (11Z,14Z)-eicosadienoic acid + ATP + CoA -> (11Z,14Z)-eicosadienoyl-CoA + AMP + PPi in the endoplasmic reticulum. MAR03002_EXP_4 (EC 6.2.1.3), encoded by ACSBG2.
- (11Z,14Z)-eicosadienoyl-CoA + AMP + PPi -> (11Z,14Z)-eicosadienoic acid + ATP + CoA in the endoplasmic reticulum. (reversible) (EC 6.2.1.3), encoded by ACSBG2.
- (11Z,14Z)-eicosadienoic acid + ATP + CoA -> (11Z,14Z)-eicosadienoyl-CoA + AMP + PPi in the endoplasmic reticulum. MAR03002_EXP_5 (EC 6.2.1.3), encoded by SLC27A2.
- (11Z,14Z)-eicosadienoyl-CoA + AMP + PPi -> (11Z,14Z)-eicosadienoic acid + ATP + CoA in the endoplasmic reticulum. (reversible) (EC 6.2.1.3), encoded by SLC27A2.
- (11Z,14Z)-eicosadienoic acid + ATP + CoA -> (11Z,14Z)-eicosadienoyl-CoA + AMP + PPi in the endoplasmic reticulum. MAR03002_EXP_6 (EC 6.2.1.3), encoded by ACSL1.
- (11Z,14Z)-eicosadienoyl-CoA + AMP + PPi -> (11Z,14Z)-eicosadienoic acid + ATP + CoA in the endoplasmic reticulum. (reversible) (EC 6.2.1.3), encoded by ACSL1.
- (11Z,14Z)-eicosadienoic acid + ATP + CoA -> (11Z,14Z)-eicosadienoyl-CoA + AMP + PPi in the endoplasmic reticulum. MAR03002_EXP_7 (EC 6.2.1.3), encoded by ACSL6.
- (11Z,14Z)-eicosadienoyl-CoA + AMP + PPi -> (11Z,14Z)-eicosadienoic acid + ATP + CoA in the endoplasmic reticulum. (reversible) (EC 6.2.1.3), encoded by ACSL6.
- (11Z,14Z)-eicosadienoic acid + ATP + CoA -> (11Z,14Z)-eicosadienoyl-CoA + AMP + PPi in the endoplasmic reticulum. MAR03002_EXP_8 (EC 6.2.1.3), encoded by ACSL5.
- (11Z,14Z)-eicosadienoyl-CoA + AMP + PPi -> (11Z,14Z)-eicosadienoic acid + ATP + CoA in the endoplasmic reticulum. (reversible) (EC 6.2.1.3), encoded by ACSL5.
- (11Z,14Z)-eicosadienoyl-CoA + NADP+ -> H+ + NADPH + trans,cis,cis-2,11,14-eicosatrienoyl-CoA in the endoplasmic reticulum. (reversible), encoded by ELOVL1.
- H2O + trans,cis,cis-2,11,14-eicosatrienoyl-CoA -> (3S)-hydroxy-eicosa-cis,cis-11,14-dienoyl-CoA in the endoplasmic reticulum. (reversible), encoded by ELOVL1.
- (3S)-hydroxy-eicosa-cis,cis-11,14-dienoyl-CoA + NADP+ -> 3-oxoeicosa-cis,cis-11,14-dienoyl-CoA + H+ + NADPH in the endoplasmic reticulum. (reversible), encoded by ELOVL1.
- 3-oxoeicosa-cis,cis-11,14-dienoyl-CoA + H+ + NADPH -> (3S)-hydroxy-eicosa-cis,cis-11,14-dienoyl-CoA + NADP+ in the endoplasmic reticulum. MAR03487, encoded by ELOVL1.
- (3S)-hydroxy-eicosa-cis,cis-11,14-dienoyl-CoA -> H2O + trans,cis,cis-2,11,14-eicosatrienoyl-CoA in the endoplasmic reticulum. MAR03490, encoded by ELOVL1.
- H+ + NADPH + trans,cis,cis-2,11,14-eicosatrienoyl-CoA -> (11Z,14Z)-eicosadienoyl-CoA + NADP+ in the endoplasmic reticulum. MAR03492, encoded by ELOVL1.
- (11Z,14Z)-eicosadienoyl-CoA + cholesterol -> cholesterol-ester-11,14-eicosa + CoA in the endoplasmic reticulum. Acyl-CoA:cholesterol O-acyltransferase (EC 2.3.1.26), encoded by SOAT2.
- cholesterol-ester-11,14-eicosa + H2O -> (11Z,14Z)-eicosadienoic acid + cholesterol + H+ in the endoplasmic reticulum. Steryl-ester acylhydrolase (EC 3.1.1.13), encoded by CEL.
- (13Z,16Z)-docosadienoyl-CoA + cholesterol -> cholesterol-ester-13,16-docosa + CoA in the endoplasmic reticulum. Acyl-CoA:cholesterol O-acyltransferase (EC 2.3.1.26), encoded by SOAT1.
- cholesterol-ester-13,16-docosa + H2O -> (13Z,16Z)-docosadienoic acid + cholesterol + H+ in the endoplasmic reticulum. Steryl-ester acylhydrolase (EC 3.1.1.13), encoded by LIPA.
- (13Z,16Z)-docosadienoic acid + ATP + CoA -> (13Z,16Z)-docosadienoyl-CoA + AMP + PPi in the endoplasmic reticulum. MAR03003_EXP_1 (EC 6.2.1.3), encoded by ACSL4.
- (13Z,16Z)-docosadienoyl-CoA + L-carnitine -> (13Z,16Z)-docosadienoylcarnitine + CoA + H+ in the endoplasmic reticulum. MAR02903 (EC 2.3.1.7), encoded by CRAT.
- (13Z,16Z)-docosadienoylcarnitine + CoA + H+ -> (13Z,16Z)-docosadienoyl-CoA + L-carnitine in the endoplasmic reticulum. (reversible) (EC 2.3.1.7), encoded by CRAT.
- (13Z,16Z)-docosadienoyl-CoA + AMP + PPi -> (13Z,16Z)-docosadienoic acid + ATP + CoA in the endoplasmic reticulum. (reversible) (EC 6.2.1.3), encoded by ACSL4.
- (13Z,16Z)-docosadienoic acid + ATP + CoA -> (13Z,16Z)-docosadienoyl-CoA + AMP + PPi in the endoplasmic reticulum. MAR03003_EXP_2 (EC 6.2.1.3), encoded by ACSBG1.
- (13Z,16Z)-docosadienoyl-CoA + AMP + PPi -> (13Z,16Z)-docosadienoic acid + ATP + CoA in the endoplasmic reticulum. (reversible) (EC 6.2.1.3), encoded by ACSBG1.
- (13Z,16Z)-docosadienoic acid + ATP + CoA -> (13Z,16Z)-docosadienoyl-CoA + AMP + PPi in the endoplasmic reticulum. MAR03003_EXP_3 (EC 6.2.1.3), encoded by ACSL3.
- (13Z,16Z)-docosadienoyl-CoA + AMP + PPi -> (13Z,16Z)-docosadienoic acid + ATP + CoA in the endoplasmic reticulum. (reversible) (EC 6.2.1.3), encoded by ACSL3.
- (13Z,16Z)-docosadienoic acid + ATP + CoA -> (13Z,16Z)-docosadienoyl-CoA + AMP + PPi in the endoplasmic reticulum. MAR03003_EXP_4 (EC 6.2.1.3), encoded by ACSBG2.
- (13Z,16Z)-docosadienoyl-CoA + AMP + PPi -> (13Z,16Z)-docosadienoic acid + ATP + CoA in the endoplasmic reticulum. (reversible) (EC 6.2.1.3), encoded by ACSBG2.
- (13Z,16Z)-docosadienoic acid + ATP + CoA -> (13Z,16Z)-docosadienoyl-CoA + AMP + PPi in the endoplasmic reticulum. MAR03003_EXP_5 (EC 6.2.1.3), encoded by SLC27A2.
- (13Z,16Z)-docosadienoyl-CoA + AMP + PPi -> (13Z,16Z)-docosadienoic acid + ATP + CoA in the endoplasmic reticulum. (reversible) (EC 6.2.1.3), encoded by SLC27A2.
- (13Z,16Z)-docosadienoic acid + ATP + CoA -> (13Z,16Z)-docosadienoyl-CoA + AMP + PPi in the endoplasmic reticulum. MAR03003_EXP_6 (EC 6.2.1.3), encoded by ACSL1.
- (13Z,16Z)-docosadienoyl-CoA + AMP + PPi -> (13Z,16Z)-docosadienoic acid + ATP + CoA in the endoplasmic reticulum. (reversible) (EC 6.2.1.3), encoded by ACSL1.
- (13Z,16Z)-docosadienoic acid + ATP + CoA -> (13Z,16Z)-docosadienoyl-CoA + AMP + PPi in the endoplasmic reticulum. MAR03003_EXP_7 (EC 6.2.1.3), encoded by ACSL6.
- (13Z,16Z)-docosadienoyl-CoA + AMP + PPi -> (13Z,16Z)-docosadienoic acid + ATP + CoA in the endoplasmic reticulum. (reversible) (EC 6.2.1.3), encoded by ACSL6.
- (13Z,16Z)-docosadienoic acid + ATP + CoA -> (13Z,16Z)-docosadienoyl-CoA + AMP + PPi in the endoplasmic reticulum. MAR03003_EXP_8 (EC 6.2.1.3), encoded by ACSL5.
- (13Z,16Z)-docosadienoyl-CoA + AMP + PPi -> (13Z,16Z)-docosadienoic acid + ATP + CoA in the endoplasmic reticulum. (reversible) (EC 6.2.1.3), encoded by ACSL5.
- (13Z,16Z)-docosadienoyl-CoA + cholesterol -> cholesterol-ester-13,16-docosa + CoA in the endoplasmic reticulum. Acyl-CoA:cholesterol O-acyltransferase (EC 2.3.1.26), encoded by SOAT2.
- cholesterol-ester-13,16-docosa + H2O -> (13Z,16Z)-docosadienoic acid + cholesterol + H+ in the endoplasmic reticulum. Steryl-ester acylhydrolase (EC 3.1.1.13), encoded by CEL.
- 10,13,16-docosatrienoyl-CoA + cholesterol -> cholesterol-ester-10,13,16-docosa + CoA in the endoplasmic reticulum. Acyl-CoA:cholesterol O-acyltransferase (EC 2.3.1.26), encoded by SOAT1.
- cholesterol-ester-10,13,16-docosa + H2O -> 10,13,16-docosatriynoic acid + cholesterol + H+ in the endoplasmic reticulum. Steryl-ester acylhydrolase (EC 3.1.1.13), encoded by LIPA.
- 10,13,16-docosatrienoyl-CoA + cholesterol -> cholesterol-ester-10,13,16-docosa + CoA in the endoplasmic reticulum. Acyl-CoA:cholesterol O-acyltransferase (EC 2.3.1.26), encoded by SOAT2.
- cholesterol-ester-10,13,16-docosa + H2O -> 10,13,16-docosatriynoic acid + cholesterol + H+ in the endoplasmic reticulum. Steryl-ester acylhydrolase (EC 3.1.1.13), encoded by CEL.
- L-carnitine + linoleoyl-CoA -> CoA + linoleic-carnitine in the endoplasmic reticulum. palmitoyl-CoA:L-carnitine O-palmitoyltransferase (reversible) (EC 2.3.1.7), encoded by CRAT.
- CoA + linoleic-carnitine -> L-carnitine + linoleoyl-CoA in the endoplasmic reticulum. palmitoyl-CoA:L-carnitine O-palmitoyltransferase (EC 2.3.1.7), encoded by CRAT.
- gamma-linolenoyl-CoA + L-carnitine -> CoA + gamma-linolenoylcarnitine in the endoplasmic reticulum. (reversible) (EC 2.3.1.7), encoded by CRAT.
- CoA + gamma-linolenoylcarnitine -> gamma-linolenoyl-CoA + L-carnitine in the endoplasmic reticulum. MAR02886 (EC 2.3.1.7), encoded by CRAT.
- gamma-linolenoyl-CoA + 4 H+ + 2 malonyl-CoA + 2 NADPH + 2 O2 -> 4 CO2 + 2 CoA + dihomo-gamma-linolenoyl-CoA + 2 H2O + 2 NADP+ in the endoplasmic reticulum. Long-Chain-Acyl Coenzyme A Dehydrogenase (EC 2.3.1.86), no gene assigned.
- dihomo-gamma-linolenoyl-CoA + L-carnitine -> CoA + eicosatrienoylcarnitine in the endoplasmic reticulum. (reversible) (EC 2.3.1.7), encoded by CRAT.
- CoA + eicosatrienoylcarnitine -> dihomo-gamma-linolenoyl-CoA + L-carnitine in the endoplasmic reticulum. MAR02890 (EC 2.3.1.7), encoded by CRAT.
- AMP + dihomo-gamma-linolenoyl-CoA + PPi -> ATP + CoA + dihomo-gamma-linolenate in the endoplasmic reticulum. MAR02994_EXP_1 (EC 6.2.1.3), encoded by ACSL4.
- dihomo-gamma-linolenate + 2 O2 -> prostaglandin G1 in the endoplasmic reticulum. MAR01391_EXP_1 (EC 1.14.99.1), encoded by PTGS2.
- 2 H+ + prostaglandin G1 -> H2O + prostaglandin H1 in the endoplasmic reticulum. MAR01393_EXP_1 (EC 1.14.99.1), encoded by PTGS2.
- H2O + prostaglandin H1 -> 2 H+ + prostaglandin G1 in the endoplasmic reticulum. (reversible) (EC 1.14.99.1), encoded by PTGS2.
- 2 H+ + prostaglandin G1 -> H2O + prostaglandin H1 in the endoplasmic reticulum. MAR01393_EXP_2 (EC 1.14.99.1), encoded by PTGS1.
- H2O + prostaglandin H1 -> 2 H+ + prostaglandin G1 in the endoplasmic reticulum. (reversible) (EC 1.14.99.1), encoded by PTGS1.
- dihomo-gamma-linolenate + 2 O2 -> prostaglandin G1 in the endoplasmic reticulum. MAR01391_EXP_2 (EC 1.14.99.1), encoded by PTGS1.
- ATP + CoA + dihomo-gamma-linolenate -> AMP + dihomo-gamma-linolenoyl-CoA + PPi in the endoplasmic reticulum. (reversible) (EC 6.2.1.3), encoded by ACSL4.
- AMP + dihomo-gamma-linolenoyl-CoA + PPi -> ATP + CoA + dihomo-gamma-linolenate in the endoplasmic reticulum. MAR02994_EXP_2 (EC 6.2.1.3), encoded by ACSBG1.
- ATP + CoA + dihomo-gamma-linolenate -> AMP + dihomo-gamma-linolenoyl-CoA + PPi in the endoplasmic reticulum. (reversible) (EC 6.2.1.3), encoded by ACSBG1.
- AMP + dihomo-gamma-linolenoyl-CoA + PPi -> ATP + CoA + dihomo-gamma-linolenate in the endoplasmic reticulum. MAR02994_EXP_3 (EC 6.2.1.3), encoded by ACSL3.
- ATP + CoA + dihomo-gamma-linolenate -> AMP + dihomo-gamma-linolenoyl-CoA + PPi in the endoplasmic reticulum. (reversible) (EC 6.2.1.3), encoded by ACSL3.
- AMP + dihomo-gamma-linolenoyl-CoA + PPi -> ATP + CoA + dihomo-gamma-linolenate in the endoplasmic reticulum. MAR02994_EXP_4 (EC 6.2.1.3), encoded by ACSBG2.
- ATP + CoA + dihomo-gamma-linolenate -> AMP + dihomo-gamma-linolenoyl-CoA + PPi in the endoplasmic reticulum. (reversible) (EC 6.2.1.3), encoded by ACSBG2.
- AMP + dihomo-gamma-linolenoyl-CoA + PPi -> ATP + CoA + dihomo-gamma-linolenate in the endoplasmic reticulum. MAR02994_EXP_5 (EC 6.2.1.3), encoded by SLC27A2.
- ATP + CoA + dihomo-gamma-linolenate -> AMP + dihomo-gamma-linolenoyl-CoA + PPi in the endoplasmic reticulum. (reversible) (EC 6.2.1.3), encoded by SLC27A2.
- AMP + dihomo-gamma-linolenoyl-CoA + PPi -> ATP + CoA + dihomo-gamma-linolenate in the endoplasmic reticulum. MAR02994_EXP_6 (EC 6.2.1.3), encoded by ACSL1.
- ATP + CoA + dihomo-gamma-linolenate -> AMP + dihomo-gamma-linolenoyl-CoA + PPi in the endoplasmic reticulum. (reversible) (EC 6.2.1.3), encoded by ACSL1.
- AMP + dihomo-gamma-linolenoyl-CoA + PPi -> ATP + CoA + dihomo-gamma-linolenate in the endoplasmic reticulum. MAR02994_EXP_7 (EC 6.2.1.3), encoded by ACSL6.
- ATP + CoA + dihomo-gamma-linolenate -> AMP + dihomo-gamma-linolenoyl-CoA + PPi in the endoplasmic reticulum. (reversible) (EC 6.2.1.3), encoded by ACSL6.
- AMP + dihomo-gamma-linolenoyl-CoA + PPi -> ATP + CoA + dihomo-gamma-linolenate in the endoplasmic reticulum. MAR02994_EXP_8 (EC 6.2.1.3), encoded by ACSL5.
- ATP + CoA + dihomo-gamma-linolenate -> AMP + dihomo-gamma-linolenoyl-CoA + PPi in the endoplasmic reticulum. (reversible) (EC 6.2.1.3), encoded by ACSL5.
- dihomo-gamma-linolenoyl-CoA + H+ + malonyl-CoA -> 3-oxo-docosa-cis,cis,cis-10,13,16-trienoyl-CoA + CO2 + CoA in the endoplasmic reticulum. MAR03494_EXP_1, encoded by ELOVL5.
- 3-oxo-docosa-cis,cis,cis-10,13,16-trienoyl-CoA + H+ + NADPH -> 3(S)-hydroxy-10,13,16-all-cis-docosatrienoyl-CoA + NADP+ in the endoplasmic reticulum. MAR03495 (EC 6.2.1.3), encoded by ELOVL1.
- 3(S)-hydroxy-10,13,16-all-cis-docosatrienoyl-CoA + NADP+ -> 3-oxo-docosa-cis,cis,cis-10,13,16-trienoyl-CoA + H+ + NADPH in the endoplasmic reticulum. (reversible) (EC 6.2.1.3), encoded by ELOVL1.
- 3(S)-hydroxy-10,13,16-all-cis-docosatrienoyl-CoA -> H2O + trans,cis,cis,cis-2,10,13,16-docosatetraenoyl-CoA in the endoplasmic reticulum. MAR03496 (EC 1.3.1.70), encoded by ELOVL1.
- H2O + trans,cis,cis,cis-2,10,13,16-docosatetraenoyl-CoA -> 3(S)-hydroxy-10,13,16-all-cis-docosatrienoyl-CoA in the endoplasmic reticulum. (reversible) (EC 1.3.1.70), encoded by ELOVL1.
- H+ + NADPH + trans,cis,cis,cis-2,10,13,16-docosatetraenoyl-CoA -> 10,13,16-docosatrienoyl-CoA + NADP+ in the endoplasmic reticulum. MAR03497 (EC 2.3.1.16), encoded by ELOVL1.
- 10,13,16-docosatrienoyl-CoA + L-carnitine -> 10,13,16-docosatrienoylcarnitine + CoA in the endoplasmic reticulum. MAR02905 (EC 2.3.1.7), encoded by CRAT.
- 10,13,16-docosatrienoylcarnitine + CoA -> 10,13,16-docosatrienoyl-CoA + L-carnitine in the endoplasmic reticulum. (reversible) (EC 2.3.1.7), encoded by CRAT.
- 10,13,16-docosatrienoyl-CoA + NADP+ -> H+ + NADPH + trans,cis,cis,cis-2,10,13,16-docosatetraenoyl-CoA in the endoplasmic reticulum. (reversible) (EC 2.3.1.16), encoded by ELOVL1.
- L-carnitine + tricosanoyl-CoA -> CoA + tricosanoylcarnitine in the endoplasmic reticulum. (reversible) (EC 2.3.1.7), encoded by CRAT.
- CoA + tricosanoylcarnitine -> L-carnitine + tricosanoyl-CoA in the endoplasmic reticulum. MAR02908 (EC 2.3.1.7), encoded by CRAT.
- L-carnitine + tetracosanoyl-CoA -> CoA + tetracosanoylcarnitine in the endoplasmic reticulum. (reversible) (EC 2.3.1.7), encoded by CRAT.
- CoA + tetracosanoylcarnitine -> L-carnitine + tetracosanoyl-CoA in the endoplasmic reticulum. MAR02911 (EC 2.3.1.7), encoded by CRAT.
- hexacosenoyl-CoA + L-carnitine -> CoA + hexacosenoylcarnitine in the endoplasmic reticulum. (reversible) (EC 2.3.1.7), encoded by CRAT.
- CoA + hexacosenoylcarnitine -> hexacosenoyl-CoA + L-carnitine in the endoplasmic reticulum. MAR02920 (EC 2.3.1.7), encoded by CRAT.
- AMP + hexacosenoyl-CoA + PPi -> ATP + CoA + ximenic acid in the endoplasmic reticulum. MAR02980_EXP_1 (EC 6.2.1.3), encoded by ACSL4.
- ATP + CoA + ximenic acid -> AMP + hexacosenoyl-CoA + PPi in the endoplasmic reticulum. (reversible) (EC 6.2.1.3), encoded by ACSL4.
- AMP + hexacosenoyl-CoA + PPi -> ATP + CoA + ximenic acid in the endoplasmic reticulum. MAR02980_EXP_2 (EC 6.2.1.3), encoded by ACSBG1.
- ATP + CoA + ximenic acid -> AMP + hexacosenoyl-CoA + PPi in the endoplasmic reticulum. (reversible) (EC 6.2.1.3), encoded by ACSBG1.
- AMP + hexacosenoyl-CoA + PPi -> ATP + CoA + ximenic acid in the endoplasmic reticulum. MAR02980_EXP_3 (EC 6.2.1.3), encoded by ACSL3.
- ATP + CoA + ximenic acid -> AMP + hexacosenoyl-CoA + PPi in the endoplasmic reticulum. (reversible) (EC 6.2.1.3), encoded by ACSL3.
- AMP + hexacosenoyl-CoA + PPi -> ATP + CoA + ximenic acid in the endoplasmic reticulum. MAR02980_EXP_4 (EC 6.2.1.3), encoded by ACSBG2.
- ATP + CoA + ximenic acid -> AMP + hexacosenoyl-CoA + PPi in the endoplasmic reticulum. (reversible) (EC 6.2.1.3), encoded by ACSBG2.
- AMP + hexacosenoyl-CoA + PPi -> ATP + CoA + ximenic acid in the endoplasmic reticulum. MAR02980_EXP_5 (EC 6.2.1.3), encoded by SLC27A2.
- ATP + CoA + ximenic acid -> AMP + hexacosenoyl-CoA + PPi in the endoplasmic reticulum. (reversible) (EC 6.2.1.3), encoded by SLC27A2.
- AMP + hexacosenoyl-CoA + PPi -> ATP + CoA + ximenic acid in the endoplasmic reticulum. MAR02980_EXP_6 (EC 6.2.1.3), encoded by ACSL1.
- ATP + CoA + ximenic acid -> AMP + hexacosenoyl-CoA + PPi in the endoplasmic reticulum. (reversible) (EC 6.2.1.3), encoded by ACSL1.
- AMP + hexacosenoyl-CoA + PPi -> ATP + CoA + ximenic acid in the endoplasmic reticulum. MAR02980_EXP_7 (EC 6.2.1.3), encoded by ACSL6.
- ATP + CoA + ximenic acid -> AMP + hexacosenoyl-CoA + PPi in the endoplasmic reticulum. (reversible) (EC 6.2.1.3), encoded by ACSL6.
- AMP + hexacosenoyl-CoA + PPi -> ATP + CoA + ximenic acid in the endoplasmic reticulum. MAR02980_EXP_8 (EC 6.2.1.3), encoded by ACSL5.
- ATP + CoA + ximenic acid -> AMP + hexacosenoyl-CoA + PPi in the endoplasmic reticulum. (reversible) (EC 6.2.1.3), encoded by ACSL5.
- AMP + PPi + tetracosanoyl-CoA -> ATP + CoA + lignocerate in the endoplasmic reticulum. MAR02977_EXP_1 (EC 6.2.1.3), encoded by ACSL4.
- ATP + CoA + lignocerate -> AMP + PPi + tetracosanoyl-CoA in the endoplasmic reticulum. (reversible) (EC 6.2.1.3), encoded by ACSL4.
- AMP + PPi + tetracosanoyl-CoA -> ATP + CoA + lignocerate in the endoplasmic reticulum. MAR02977_EXP_2 (EC 6.2.1.3), encoded by ACSBG1.
- ATP + CoA + lignocerate -> AMP + PPi + tetracosanoyl-CoA in the endoplasmic reticulum. (reversible) (EC 6.2.1.3), encoded by ACSBG1.
- AMP + PPi + tetracosanoyl-CoA -> ATP + CoA + lignocerate in the endoplasmic reticulum. MAR02977_EXP_3 (EC 6.2.1.3), encoded by ACSL3.
- ATP + CoA + lignocerate -> AMP + PPi + tetracosanoyl-CoA in the endoplasmic reticulum. (reversible) (EC 6.2.1.3), encoded by ACSL3.
- AMP + PPi + tetracosanoyl-CoA -> ATP + CoA + lignocerate in the endoplasmic reticulum. MAR02977_EXP_4 (EC 6.2.1.3), encoded by ACSBG2.
- ATP + CoA + lignocerate -> AMP + PPi + tetracosanoyl-CoA in the endoplasmic reticulum. (reversible) (EC 6.2.1.3), encoded by ACSBG2.
- AMP + PPi + tetracosanoyl-CoA -> ATP + CoA + lignocerate in the endoplasmic reticulum. MAR02977_EXP_5 (EC 6.2.1.3), encoded by SLC27A2.
- ATP + CoA + lignocerate -> AMP + PPi + tetracosanoyl-CoA in the endoplasmic reticulum. (reversible) (EC 6.2.1.3), encoded by SLC27A2.
- AMP + PPi + tetracosanoyl-CoA -> ATP + CoA + lignocerate in the endoplasmic reticulum. MAR02977_EXP_6 (EC 6.2.1.3), encoded by ACSL1.
- ATP + CoA + lignocerate -> AMP + PPi + tetracosanoyl-CoA in the endoplasmic reticulum. (reversible) (EC 6.2.1.3), encoded by ACSL1.
- AMP + PPi + tetracosanoyl-CoA -> ATP + CoA + lignocerate in the endoplasmic reticulum. MAR02977_EXP_7 (EC 6.2.1.3), encoded by ACSL6.
- ATP + CoA + lignocerate -> AMP + PPi + tetracosanoyl-CoA in the endoplasmic reticulum. (reversible) (EC 6.2.1.3), encoded by ACSL6.
- AMP + PPi + tetracosanoyl-CoA -> ATP + CoA + lignocerate in the endoplasmic reticulum. MAR02977_EXP_8 (EC 6.2.1.3), encoded by ACSL5.
- ATP + CoA + lignocerate -> AMP + PPi + tetracosanoyl-CoA in the endoplasmic reticulum. (reversible) (EC 6.2.1.3), encoded by ACSL5.
- AMP + PPi + tricosanoyl-CoA -> ATP + CoA + tricosanoic acid in the endoplasmic reticulum. MAR02976_EXP_1 (EC 6.2.1.3), encoded by ACSL4.
- ATP + CoA + tricosanoic acid -> AMP + PPi + tricosanoyl-CoA in the endoplasmic reticulum. (reversible) (EC 6.2.1.3), encoded by ACSL4.
- AMP + PPi + tricosanoyl-CoA -> ATP + CoA + tricosanoic acid in the endoplasmic reticulum. MAR02976_EXP_2 (EC 6.2.1.3), encoded by ACSBG1.
- ATP + CoA + tricosanoic acid -> AMP + PPi + tricosanoyl-CoA in the endoplasmic reticulum. (reversible) (EC 6.2.1.3), encoded by ACSBG1.
- AMP + PPi + tricosanoyl-CoA -> ATP + CoA + tricosanoic acid in the endoplasmic reticulum. MAR02976_EXP_3 (EC 6.2.1.3), encoded by ACSL3.
- ATP + CoA + tricosanoic acid -> AMP + PPi + tricosanoyl-CoA in the endoplasmic reticulum. (reversible) (EC 6.2.1.3), encoded by ACSL3.
- AMP + PPi + tricosanoyl-CoA -> ATP + CoA + tricosanoic acid in the endoplasmic reticulum. MAR02976_EXP_4 (EC 6.2.1.3), encoded by ACSBG2.
- ATP + CoA + tricosanoic acid -> AMP + PPi + tricosanoyl-CoA in the endoplasmic reticulum. (reversible) (EC 6.2.1.3), encoded by ACSBG2.
- AMP + PPi + tricosanoyl-CoA -> ATP + CoA + tricosanoic acid in the endoplasmic reticulum. MAR02976_EXP_5 (EC 6.2.1.3), encoded by SLC27A2.
- ATP + CoA + tricosanoic acid -> AMP + PPi + tricosanoyl-CoA in the endoplasmic reticulum. (reversible) (EC 6.2.1.3), encoded by SLC27A2.
- AMP + PPi + tricosanoyl-CoA -> ATP + CoA + tricosanoic acid in the endoplasmic reticulum. MAR02976_EXP_6 (EC 6.2.1.3), encoded by ACSL1.
- ATP + CoA + tricosanoic acid -> AMP + PPi + tricosanoyl-CoA in the endoplasmic reticulum. (reversible) (EC 6.2.1.3), encoded by ACSL1.
- AMP + PPi + tricosanoyl-CoA -> ATP + CoA + tricosanoic acid in the endoplasmic reticulum. MAR02976_EXP_7 (EC 6.2.1.3), encoded by ACSL6.
- ATP + CoA + tricosanoic acid -> AMP + PPi + tricosanoyl-CoA in the endoplasmic reticulum. (reversible) (EC 6.2.1.3), encoded by ACSL6.
- AMP + PPi + tricosanoyl-CoA -> ATP + CoA + tricosanoic acid in the endoplasmic reticulum. MAR02976_EXP_8 (EC 6.2.1.3), encoded by ACSL5.
- ATP + CoA + tricosanoic acid -> AMP + PPi + tricosanoyl-CoA in the endoplasmic reticulum. (reversible) (EC 6.2.1.3), encoded by ACSL5.
- dihomo-gamma-linolenoyl-CoA + H+ + malonyl-CoA -> 3-oxo-docosa-cis,cis,cis-10,13,16-trienoyl-CoA + CO2 + CoA in the endoplasmic reticulum. MAR03494_EXP_2, encoded by ELOVL1.
- dihomo-gamma-linolenoyl-CoA + H+ + malonyl-CoA -> 3-oxo-docosa-cis,cis,cis-10,13,16-trienoyl-CoA + CO2 + CoA in the endoplasmic reticulum. MAR03494_EXP_3, encoded by ELOVL6.
- dihomo-gamma-linolenoyl-CoA + H+ + malonyl-CoA -> 3-oxo-docosa-cis,cis,cis-10,13,16-trienoyl-CoA + CO2 + CoA in the endoplasmic reticulum. MAR03494_EXP_4, encoded by ELOVL2.
- AMP + gamma-linolenoyl-CoA + PPi -> ATP + CoA + gamma-linolenate in the endoplasmic reticulum. MAR02992_EXP_1 (EC 6.2.1.3), encoded by ACSL4.
- ATP + CoA + gamma-linolenate -> AMP + gamma-linolenoyl-CoA + PPi in the endoplasmic reticulum. (reversible) (EC 6.2.1.3), encoded by ACSL4.
- AMP + gamma-linolenoyl-CoA + PPi -> ATP + CoA + gamma-linolenate in the endoplasmic reticulum. MAR02992_EXP_2 (EC 6.2.1.3), encoded by ACSBG1.
- ATP + CoA + gamma-linolenate -> AMP + gamma-linolenoyl-CoA + PPi in the endoplasmic reticulum. (reversible) (EC 6.2.1.3), encoded by ACSBG1.
- AMP + gamma-linolenoyl-CoA + PPi -> ATP + CoA + gamma-linolenate in the endoplasmic reticulum. MAR02992_EXP_3 (EC 6.2.1.3), encoded by ACSL3.
- ATP + CoA + gamma-linolenate -> AMP + gamma-linolenoyl-CoA + PPi in the endoplasmic reticulum. (reversible) (EC 6.2.1.3), encoded by ACSL3.
- AMP + gamma-linolenoyl-CoA + PPi -> ATP + CoA + gamma-linolenate in the endoplasmic reticulum. MAR02992_EXP_4 (EC 6.2.1.3), encoded by ACSBG2.
- ATP + CoA + gamma-linolenate -> AMP + gamma-linolenoyl-CoA + PPi in the endoplasmic reticulum. (reversible) (EC 6.2.1.3), encoded by ACSBG2.
- AMP + gamma-linolenoyl-CoA + PPi -> ATP + CoA + gamma-linolenate in the endoplasmic reticulum. MAR02992_EXP_5 (EC 6.2.1.3), encoded by SLC27A2.
- ATP + CoA + gamma-linolenate -> AMP + gamma-linolenoyl-CoA + PPi in the endoplasmic reticulum. (reversible) (EC 6.2.1.3), encoded by SLC27A2.
- AMP + gamma-linolenoyl-CoA + PPi -> ATP + CoA + gamma-linolenate in the endoplasmic reticulum. MAR02992_EXP_6 (EC 6.2.1.3), encoded by ACSL1.
- ATP + CoA + gamma-linolenate -> AMP + gamma-linolenoyl-CoA + PPi in the endoplasmic reticulum. (reversible) (EC 6.2.1.3), encoded by ACSL1.
- AMP + gamma-linolenoyl-CoA + PPi -> ATP + CoA + gamma-linolenate in the endoplasmic reticulum. MAR02992_EXP_7 (EC 6.2.1.3), encoded by ACSL6.